Pathway: Nicotinate and nicotinamide metabolism - Streptococcus salivarius JIM8777
KEGG pathway stj00760
Organism: Streptococcus salivarius JIM8777 (Prokaryotes > Bacteria > Bacilli > Streptococcus)
Derived from the reference map by orthology, which does not show that the pathway is active here.
Only part of this genome's gene assignments is listed here.
Class: Metabolism > Metabolism of cofactors and vitamins

Reactions
  Nicotinate D-ribonucleotide <=> Deamino-NAD+. ATP + Nicotinate D-ribonucleotide <=> Diphosphate + Deamino-NAD+ (R03005, EC 2.7.7.1, 2.7.7.18). Catalysed by nicotinate-nucleotide adenylyltransferase: nadD (SALIVA_1688); HTH-type transcriptional regulator, transcriptional repressor of NAD biosynthesis genes: nadR (SALIVA_0403).
  Deamino-NAD+ => NAD+. ATP + Deamino-NAD+ + Ammonia <=> AMP + Diphosphate + NAD+ (R00189, EC 6.3.1.5). Catalysed by NAD+ synthase: nadE (SALIVA_0228).
  Nicotinate D-ribonucleotide <=> Nicotinate. Nicotinate D-ribonucleotide + Diphosphate + ADP + Orthophosphate <=> Nicotinate + 5-Phospho-alpha-D-ribose 1-diphosphate + ATP + H2O + H+ (R01724, EC 6.3.4.21). Catalysed by nicotinate phosphoribosyltransferase: pncB (SALIVA_0227).
  Nicotinate D-ribonucleotide => Nicotinate D-ribonucleoside. Nicotinate D-ribonucleotide + H2O <=> Nicotinate D-ribonucleoside + Orthophosphate (R03346, EC 3.1.3.5). Catalysed by 2',3'-cyclic-nucleotide 2'-phosphodiesterase / 3'-nucleotidase / 5'-nucleotidase: SALIVA_1113.
  Nicotinate D-ribonucleoside <=> Nicotinate. Nicotinate D-ribonucleoside + Orthophosphate <=> Nicotinate + alpha-D-Ribose 1-phosphate + H+ (R02295, EC 2.4.2.1). Catalysed by purine-nucleoside phosphorylase: punA (SALIVA_1027); purine-nucleoside phosphorylase: deoD (SALIVA_1032).
  Nicotinamide D-ribonucleotide <=> NAD+. ATP + Nicotinamide D-ribonucleotide <=> Diphosphate + NAD+ (R00137, EC 2.7.7.1, 2.7.7.18). Catalysed by nicotinate-nucleotide adenylyltransferase: nadD; HTH-type transcriptional regulator, transcriptional repressor of NAD biosynthesis genes: nadR.
  NAD+ => NADP+. ATP + NAD+ <=> ADP + NADP+ (R00104, EC 2.7.1.23). Catalysed by NAD+ kinase: ppnK (SALIVA_1521).
  Nicotinamide D-ribonucleotide => Nicotinamide-beta-riboside. Nicotinamide D-ribonucleotide + H2O <=> Nicotinamide-beta-riboside + Orthophosphate (R02323, EC 3.1.3.5). Catalysed by 2',3'-cyclic-nucleotide 2'-phosphodiesterase / 3'-nucleotidase / 5'-nucleotidase: SALIVA_1113.
  Nicotinamide-beta-riboside <=> Nicotinamide. Nicotinamide-beta-riboside + Orthophosphate <=> Nicotinamide + alpha-D-Ribose 1-phosphate (R02294, EC 2.4.2.1). Catalysed by purine-nucleoside phosphorylase: punA; purine-nucleoside phosphorylase: deoD.
  Nicotinamide-beta-riboside => Nicotinamide D-ribonucleotide. ATP + Nicotinamide-beta-riboside <=> ADP + Nicotinamide D-ribonucleotide (R02324, EC 2.7.1.22). Catalysed by HTH-type transcriptional regulator, transcriptional repressor of NAD biosynthesis genes: nadR.
